One subsystem of SRR9219953.asm1 (Gibbons-Lab/2021_microbiome_course_data), a genome-scale metabolic model of an organism or community that the file does not name: 9 reactions and 20 genes.
The model file names no subsystems; reactions are grouped by the subsystem or pathway that their identifiers have in BiGG, VMH, KEGG or MetaCyc, so a group may be only a fragment of its pathway.

1. Glutaminase, EC 1.4.1.13, 1.4.7.1, 3.5.1.2, 3.5.1.38, 4.3.3.6, 6.3.4.2, 6.3.5.2, 6.3.5.4, 6.3.5.5
   L-Glutamine + H2O -> L-Glutamate + Ammonium  (periplasm)
   Genes: k141_112_269 or k141_84_330
   Rhea 15889, 15890; KEGG R00256; MetaNetX MNXR100030

2. UDP N acetylglucosamine diphosphorylase, EC 2.7.7.23
   N-Acetyl-D-glucosamine 1-phosphate + H+ + UTP <-> Diphosphate + UDP-N-acetyl-D-galactosamine  (cytosol)
   Genes: k141_79_26
   MetaNetX MNXR105047

3. Glutamine synthetase, EC 6.3.1.2
   ATP + L-Glutamate + Ammonium -> ADP + L-Glutamine + H+ + Phosphate  (cytosol)
   Genes: k141_45_100
   Rhea 16169, 16170; KEGG R00253; MetaNetX MNXR100024

4. Glutaminase, EC 1.4.1.13, 1.4.7.1, 3.5.1.2, 3.5.1.38, 4.3.3.6, 6.3.4.2, 6.3.5.2, 6.3.5.4, 6.3.5.5
   L-Glutamine + H2O -> L-Glutamate + Ammonium  (cytosol)
   Genes: k141_112_22 or k141_112_308 or k141_18_113 or k141_18_114 or k141_48_16 or k141_53_117 or k141_53_87 or k141_84_330
   Rhea 15889, 15890; KEGG R00256; MetaNetX MNXR100030

5. Glutamate Decarboxylase, EC 4.1.1.15
   L-Glutamate + H+ -> 4-Aminobutanoate + CO2  (cytosol)
   Genes: k141_14_1 or k141_84_313
   Rhea 17785, 17786; KEGG R00261; MetaNetX MNXR95942

6. Glutamate dehydrogenase  NAD, EC 1.4.1.2, 1.4.1.3, 1.4.1.4
   L-Glutamate + H2O + NAD+ <-> 2-Oxoglutarate + H+ + NADH + Ammonium  (cytosol)
   Genes: k141_112_263
   Rhea 15133, 15134; KEGG R00243; MetaNetX MNXR100085

7. Glutamate dehydrogenase (NADP), EC 1.4.1.13, 1.4.1.3, 1.4.1.4
   L-Glutamate + H2O + NADP+ <-> 2-Oxoglutarate + H+ + NADPH + Ammonium  (cytosol)
   Genes: k141_112_263 or (k141_47_57 and k141_47_58)
   Rhea 11612, 11613; KEGG R00248; MetaNetX MNXR100086

8. Glutamate synthase  NADH2, EC 1.4.1.14
   2-Oxoglutarate + L-Glutamine + H+ + NADH -> 2 L-Glutamate + NAD+  (cytosol)
   Genes: k141_47_58 or k141_53_87 or k141_84_206 or (k141_47_57 and k141_47_58) or (k141_41_156 and k141_47_58 and k141_84_78)
   Rhea 13753, 13754; KEGG R00093; MetaNetX MNXR100289

9. Glutamate synthase (NADPH), EC 1.4.1.13
   2-Oxoglutarate + L-Glutamine + H+ + NADPH -> 2 L-Glutamate + NADP+  (cytosol)
   Genes: k141_47_57 or k141_47_58 or k141_53_87 or k141_84_206 or (k141_47_57 and k141_47_58) or (k141_47_58 and k141_84_252)
   Rhea 15501, 15502; KEGG R00114; MetaNetX MNXR100291

Subsystem: Glutamate metabolism